Exchange/demand reactions in Homo sapiens
Subsystem of model_modified (SysBioChalmers/EnzymeConstrained_humanModels), a genome-scale metabolic model of Homo sapiens. It holds 807 reactions and 10 genes.

- 26 alanine + 7 arginine + 19 asparagine + 24 aspartate + 1672 ATP + 3 cysteine + 32 glutamate + 18 glutamine + 24 glycine + 1672 H2O + 13 histidine + 20 isoleucine + 51 leucine + 34 lysine + 10 methionine + 27 phenylalanine + 19 proline + 25 serine + 30 threonine + 3 tryptophan + 6 tyrosine + 27 valine => 1254 ADP + 418 AMP + antitrypsin + 1254 Pi + 418 PPi in the cytosol. Serpin Peptidase Inhibitor, Clade A (Alpha-1 Antiproteinase, Antitrypsin), Member 1 Protein Assembly, encoded by SERPINA1. PMID 10049700, 10574970, 11389679, 11557028, 11564694, 12824232, 12930836, 14574404, 16288981, 911815.
- 11 alanine + 9 arginine + asparagine + 8 aspartate + 496 ATP + 2 cysteine + 5 glutamate + 7 glutamine + 6 glycine + 496 H2O + histidine + 4 isoleucine + 20 leucine + 4 lysine + 5 methionine + 3 phenylalanine + 9 proline + 8 serine + 6 threonine + 4 tyrosine + 11 valine => 372 ADP + 124 AMP + apo-[ACP] + 372 Pi + 124 PPi in the cytosol. NADH Dehydrogenase (Ubiquinone) 1, AlphaBeta Subcomplex, 1 Protein Assembly, encoded by NDUFAB1. PMID 10049700, 10574970, 11389679, 11557028, 11564694, 12824232, 12930836, 14574404, 16288981, 911815.
- 3 alanine + arginine + asparagine + 13 aspartate + 348 ATP + cysteine + 9 glutamate + 3 glutamine + 3 glycine + 348 H2O + histidine + 8 isoleucine + 10 leucine + 7 lysine + 5 methionine + 3 phenylalanine + 5 proline + 3 serine + threonine + 4 tyrosine + 6 valine => 261 ADP + 87 AMP + mitoApo-[ACP] + 261 Pi + 87 PPi in the mitochondria. Acp Protein Assembly, encoded by NDUFAB1. PMID 10049700, 10574970, 11389679, 11557028, 11564694, 12824232, 12930836, 14574404, 16288981, 911815.
- 5 alanine + 4 arginine + asparagine + 4 aspartate + 332 ATP + 8 glutamate + 3 glutamine + 3 glycine + 332 H2O + 4 isoleucine + 12 leucine + 9 lysine + 2 methionine + 4 phenylalanine + 4 proline + 9 serine + 3 threonine + tryptophan + 7 valine => 249 ADP + 83 AMP + apoC1 + 249 Pi + 83 PPi in the cytosol. Apo-Cib Protein Assembly, encoded by APOC1. PMID 10049700, 10574970, 11389679, 11557028, 11564694, 12824232, 12930836, 14574404, 16288981, 911815.
- 39 alanine + 34 arginine + asparagine + 11 aspartate + 1268 ATP + 2 cysteine + 40 glutamate + 32 glutamine + 18 glycine + 1268 H2O + 2 histidine + 2 isoleucine + 41 leucine + 13 lysine + 8 methionine + 4 phenylalanine + 8 proline + 14 serine + 12 threonine + 8 tryptophan + 4 tyrosine + 24 valine => 951 ADP + 317 AMP + apoE + 951 Pi + 317 PPi in the cytosol. Apo-E Protein Assembly (EC 4.1.3.6), encoded by APOE. PMID 11741334.
- 8 alanine + 3 asparagine + 7 aspartate + 420 ATP + 5 cysteine + 10 glutamate + 5 glutamine + 5 glycine + 420 H2O + histidine + 4 isoleucine + 6 leucine + 12 lysine + 3 methionine + 9 phenylalanine + 3 proline + 7 serine + 4 threonine + tryptophan + tyrosine + 11 valine => 315 ADP + 105 AMP + 315 Pi + 105 PPi + thioredoxin in the cytosol. Adf Protein Assembly (EC 3.1.1.13), encoded by TXN. PMID 14702039, 15164053, 16097034, 1874447, 1998498, 2176490, 2785919, 3170595.
- 11 alanine + 9 arginine + 4 asparagine + 12 aspartate + 664 ATP + 3 cysteine + 6 glutamate + 10 glutamine + 10 glycine + 664 H2O + 3 histidine + 9 isoleucine + 15 leucine + 11 lysine + 4 methionine + 6 phenylalanine + 12 proline + 8 serine + 12 threonine + 2 tryptophan + 2 tyrosine + 17 valine => 498 ADP + 166 AMP + 498 Pi + 166 PPi + thioredoxin in the cytosol. Mtrx Protein Assembly (EC 3.1.1.13), encoded by TXN2. PMID 10591208, 12032145, 12080052, 15461802, 15489334, 16195549.
- 22 alanine + 12 arginine + 12 asparagine + 26 aspartate + 1400 ATP + 6 cysteine + 15 glutamate + 14 glutamine + 18 glycine + 1400 H2O + 9 histidine + 12 isoleucine + 39 leucine + 18 lysine + 8 methionine + 20 phenylalanine + 15 proline + 31 serine + 25 threonine + 7 tryptophan + 13 tyrosine + 28 valine => 1050 ADP + 350 AMP + glycogenin + 1050 Pi + 350 PPi in the cytosol. Glycogenin Protein Assembly, encoded by GYG2 or GYG1. PMID 10395894, 10721716, 15489334, 8602861, 8661012.
- H2O + dihydroceramide pool => sphinganine + R Total in the endoplasmic reticulum. Alkaline Ceramidase 1 (Acer1) Or Alkaline Ceramidase 3 (Acer3), encoded by ACER3.
- ceramide pool + H2O => sphingosine + R Total in the Golgi apparatus. Alkaline Ceramidase 2 (Acer2) Or Alkaline Ceramidase 3 (Acer3), encoded by ACER3.
- 63 alanine + 27 arginine + 17 asparagine + 36 aspartate + 2436 ATP + 35 cysteine + 62 glutamate + 20 glutamine + 13 glycine + 2436 H2O + 16 histidine + 9 isoleucine + 64 leucine + 60 lysine + 7 methionine + 35 phenylalanine + 24 proline + 28 serine + 29 threonine + 2 tryptophan + 19 tyrosine + 43 valine => 1827 ADP + 609 AMP + 1827 Pi + 609 PPi + albumin in the cytosol. Albumin Protein Assembly, encoded by ALB. PMID 10049700, 10574970, 11389679, 11557028, 11564694, 12824232, 12930836, 14574404, 16288981, 911815.
Boundary reactions, extracellular, both ways: benzo[a]pyrene; naphthalene; aflatoxin B1; trichloroethene; bromobenzene; 7,12-dimethylbenz[a]anthracene; 4-(n-nitrosomethylamino)-1-(3-pyridyl)-1-butanone; 1-nitronaphthalene; 1,1-dichloroethylene; 1,2-dibromoethane; chylomicron; propanoate; butyrate; valeric acid; hexanoic acid; heptylic acid; octanoic acid; nonanoic acid; decanoic acid; undecylic acid; NEFA blood pool in; glucose; linoleate; linolenate; histidine; isoleucine; leucine; lysine; methionine; phenylalanine; threonine; tryptophan; valine; H2O; O2; VLDL; chylomicron remnant; VLDL remnant; LDL remnant; CO2; alanine; asparagine; glutamine; tyrosine; cysteine; arginine; glycine; proline; serine; aspartate; glutamate; Pi; NH3; sulfate; urate; Fe2+; Na+; HCO3-; H+; zinc; K+; Ca2+; choline; ethanolamine; glycerol; acetate; ornithine; 4-aminobutyrate; dopamine; noradrenaline; 5-hydroxy-L-tryptophan; adrenaline; Fe3+; D-aspartate; D-alanine; ethanol; 5-formyl-THF; PNP; thiamin-P; thiamin-PPP; heme; biotin; biocytin; heparan sulfate proteoglycan; keratan sulfate I; keratan sulfate I, degradation product 1; keratan sulfate II (core 2-linked); keratan sulfate II (core 4-linked); chondroitin sulfate A (GalNAc4S-GlcA) proteoglycan; chondroitin sulfate B - dermatan sulfate (IdoA2S-GalNAc4S) proteoglycan; chondroitin sulfate C (GalNAc6S-GlcA) proteoglycan; chondroitin sulfate D (GlcNAc6S-GlcA2S) proteoglycan; chondroitin sulfate E (GalNAc4,6diS-GlcA) proteoglycan; hyaluronate; de-Fuc form of PA6; PA6; n2m2nmasn; estradiol-17beta 3-glucuronide; acetoacetate; pyruvate; (R)-3-hydroxybutanoate; L-lactate; D-lactate; mannose; fructose; galactose; ADP-ribose; riboflavin; pantothenate; folate; chloride; alpha-tocopherol; alpha-tocotrienol; gamma-tocopherol; gamma-tocotrienol; ITP; dITP; ascorbate; thiamin; hydrogen-cyanide; homoserine; leukotriene F4; oxalate; chitin-component; lipoic acid; glucosamine; selenate; 2-acetyl-1-alkyl-sn-glycero-3-phosphocholine; citrulline; D-xylose; glycophosphatidylinositol-(GPI)-anchored-protein-precursor; 10-formyl-THF; 10-formyl-THF-glu(5); 10-formyl-THF-glu(6); 10-formyl-THF-glu(7); 2-hydroxybutyrate; L-dopa; cGMP; 5alpha-dihydrotestosterone-glucuronide; pentaglutamyl-folate(DHF); 5-methyl-THF; pentaglutamyl-folate(THF); hexaglutamyl-folate(DHF); hexaglutamyl-folate(THF); heptaglutamyl-folate(DHF); heptaglutamyl-folate(THF); acetone; acetylcholine; adenine; adenosine.
Boundary reactions, extracellular, both ways: ADP; ADP-ribose-2-phosphate; etiocholan-3alpha-ol-17-one 3-glucuronide; 1-alkyl-2-lysoglycerol-3-phosphocholine; AKG; beta-alanine; AMP; androsterone-glucuronide; 20alpha-hydroxy-4-pregnen-3-one; aquacob(III)alamin; L-arabinose; bilirubin-bisglucuronoside; bilirubin-monoglucuronoside; cAMP; cys-gly; cholate; glycocholate; taurocholate; glycochenodeoxycholate; taurochenodeoxycholate; cholesterol; citrate; CMP; creatine; cytosine; L-carnitine; cytidine; deoxycytidine; deoxyadenosine; deoxyguanosine; dehydroascorbic acid; dehydroepiandrosterone sulfate; dihydrofolate; digalactosylceramidesulfate; deoxyinosine; deoxyuridine; 16-glucuronide-estriol; estrone-glucuronide; estrone 3-sulfate; formate; 6-deoxy-L-galactose; (5-L-glutamyl)-L-amino acid; GDP; GMP; GQ1b; guanosine; GSSG; GSH; GTP; guanine; H2O2; hypoxanthine; IDP; IMP; inosine; cystine; leukotriene A4; leukotriene B4; leukotriene C4; LTD4; maltose; methanol; NAD+; NADP+; nicotinamide; O2-; hydroxide; progesterone; D-proline; prostaglandin D2; prostaglandin E1; prostaglandin E2; prostaglandin F2alpha; pyridoxamine; retinoate; sphingosine-1-phosphate; serotonin; succinate; sucrose; D-tagatose; taurine; THF; thymine; thymidine; thyroxine; trehalose; triiodothyronine; testosterone glucuronide; UDP; UMP; uracil; urea; uridine; UTP; vitamin D2; 16-hydroxyhexadecanoic acid; galactosylglycerol; maltodecaose; XTP; etiocholanolone; ADP-glucose; ADP-mannose; hyodeoxycholate; 4-nitrophenyl-phosphate; 5-L-gamma-glutamyl; D-glucitol; coproporphyrin I; coproporphyrin III; adrenic acid; eicosanoate; arachidonate; ATP; DPA; DHA; 1,2-diacylglycerol-LD-TAG pool; (4Z,7Z,10Z,13Z,16Z)-DPA; dihomo-gamma-linolenate; omega-3-arachidonic acid; elaidate; glycogenin G4G7; Glycogen, Structure 4 (Glycogenin-1,6-{2[1,4-Glc], [1,4-Glc]}); palmitate; palmitolate; cerotic acid; histamine; margaric acid; lignocerate; (6Z,9Z)-octadecadienoic acid; gamma-linolenate; 2-lysolecithin pool; nervonic acid; stearate; oleate; PC-LD pool; PG-CL pool; Phytanate; PS-LD pool; pentadecylic acid; R Total; R Total 2 Position; R Total 3 Position; stearidonic acid; TAG-VLDL pool; (6Z,9Z,12Z,15Z,18Z,21Z)-THA; (9Z,12Z,15Z,18Z,21Z)-TPA; (6Z,9Z,12Z,15Z,18Z)-TPA; (9Z,12Z,15Z,18Z)-TTA; EPA; myristic acid; cis-vaccenic acid.
Boundary reactions, extracellular, both ways: cholesterol-ester pool; cholest-5-ene-3beta,7alpha,24(S)-triol; CTP; dGMP; dGTP; glycerone; DHAP; dTMP; dTTP; FAD; glucose-1-phosphate; gamma-glutamyl-beta-cyanoalanine; uroporphyrinogen I; coproporphyrinogen I; gamma-glutamyl-3-aminopropiononitrile; GM2; GM1; PRPP; UDP-glucose; prostaglandin H2; prostaglandin I2; CDP; dTDP; L-3-cyanoalanine; antichymotrypsin; antitrypsin; apoA1; haptoglobin; chitobiose; Chenodeoxycholate; tauroursodeoxycholate; glycoursodeoxycholate; sulfochenodeoxycholate; glutathionyl-leukotriene C4; S-glutathionyl-2-4-dinitrobenzene; S-glutathionyl-ethacrynic acid; lithocholate; ursodeoxycholate; sulfotaurolithocholate; reverse triiodthyronine; prostaglandin A1; prostaglandin A2; prostaglandin B1; prostaglandin B2; prostaglandin C1; prostaglandin C2; prostaglandin D1; prostaglandin D3; prostaglandin E3; prostaglandin F1alpha; prostaglandin F2beta; prostaglandin G2; malonyl-CoA; eicosanoyl-CoA; CoA; 3-oxodocosanoyl-CoA; 2,3-cyclic-UMP; 3-UMP; ceramide pool; alloxan; hepoxilin A3; cis-erucic acid; behenic acid; trans-4-hydroxy-L-proline; carnosine; 3alpha,12alpha-dihydroxy-5beta-cholanate; taurodeoxycholate; FMN; ubiquinone; SAH; kynurenine; quinolinate; 3-hydroxy-L-kynurenine; O-acetylcarnitine; O-propanoylcarnitine; (6Z,9Z)-octadecadienoylcarnitine; octadecenoylcarnitine(5); stearoylcarnitine; L-palmitoylcarnitine; palmitoleoyl-carnitine; 12(S)-HPETE; 5(S)-HPETE; SAM; O-Arachidonoyl Ethanolamine; N-acetylmethionine; 13(S)-HPODE; 5beta-cholestane-3alpha,7alpha,12alpha,24s,25-pentol; 15(S)-HETrE; C12:0-Ethanolamide, Didecanoyl Ethanolamide; Dihomo-Gamma-Linolenoyl Ethanolamide; Docosahexaenoyl Ethanolamide; Docosatetraenoyl Ethanolamide (22:4, Delta 7, 10, 13, 16); Heptadecanoyl Thanolamide (C17:0); Hexadecenoyl Ethanolamide, C16:1-Ethanolamide (Delta 9); Linoleoyl Ethanolamide; Oleoyl Ethanolamide; 2-Linoleoylglycerophosphocholine; 2-Oleoylglycerophosphocholine; 2-Stearoylglycerophosphocholine; 1-Arachidonoyl-Glycero-3-Phosphocholine; 1-Docosahexaenoylglycerophosphocholine; 1-Eicosadienoylglycerophosphocholine (Delta 11,14); 1-Eicosatrienoylglycerophosphocholine (Delta 11, 14, 17); 1-Heptadecanoylglycerophosphocholine; 1-Linoleoylglycerophosphocholine (Delta 9,12); 1-Myristoylglycerophosphocholine; 1-Pentadecanoylglycerophosphocholine, Sn1-Lpc (15:0); 1-Octadeca-Trienoylglycerophosphocholine, Sn1-Lpc (18:3, Delta 9, 12, 15); 1-Octadeca-Trienoylglycerophosphocholine, Sn1-Lpc (18:3, Delta 6, 9, 12); 1-Nonadecanoylglycerophosphocholine, Sn1-Lpc (19:0); 1-Eicosenoylglycerophosphocholine (Delta 11) ,Sn1-Lpc (20:1); 1-Dihomo-Linolenoylglycerophosphocholine (20:3, Delta 8, 11, 14), Lysopc A C20:3; 1-Eicosatetraenoylglycerophosphocholine (Delta 8, 11, 14, 17), Sn1-Lpc (20:4); 1-Eicosapentenoylglycerophosphocholine (Delta 5, 8, 11, 14, 17), Sn1-Lpc (20:5); 1-Docosatetraenoylglycerophosphocholine (Delta 7, 10, 13, 16), Sn1-Lpc (22:4); 1-Docosapentenoylglycerophosphocholine (Delta 7, 10, 13, 16, 19), Sn1-Lpc (22:5)-W3; 1-Docosapentenoylglycerophosphocholine (Delta 4, 7, 10, 13, 16), Sn1-Lpc (22:5)-W6; 1-Docosahexenoylglycerophosphocholine (Delta 4, 7, 10, 13, 16, 19), Sn1-Lpc (22:6); 1-Lignocericylglycerophosphocholine (24:0), Lysopc A C24; 1-Oleoylglycerophosphocholine (Delta 9); 1-Palmitoylglycerophosphocholine; 1-Palmitoleoylglycerophosphocholine (Delta 9); 1-Stearoylglycerophosphocholine; L-hydroxylysine; 1-Didecanoylglycerophosphoethanolamine (C12:0 Pe); 1-Tridecanoylglycerophosphoethanolamine (C13:0 Pe); 1-Myristoylglycerophosphoethanolamine (C14:0 Pe); 1-Pentadecanoylglycerophosphoethanolamine (C15:0 Pe); 1-Hexadecenoylglycerophosphoethanolamine (C16:1 Pe, Delta 9); 1-Heptadecanoylglycerophosphoethanolamine (C17:0 Pe); 1-Eicosatrienoylglycerophosphoethanolamine (Delta 11, 14, 17), Lpe (20:3); 1-Docosatetraenoyglycerophosphoethanolamine (22:4, Delta 7, 10, 13, 16); 1-Docosahexenoylglyceroethanolamine (Delta 4, 7, 10, 13, 16, 19), Lpe (22:6); 2-Linoleoylglycerophosphoethanolamine; 1-Arachidonoyl-Sn-Glycero-3-Phosphoethanolamine; 1-Dihomo-Linolenoylglycerophosphoethanolamine (20:3, Delta 8, 11, 14); 1-Linoleoylglycerophosphoethanolamine (Delta 9,12); Pentadecanoyl Thanolamide (C15:0); 1-Oleoylglycerophosphoethanolamine (Delta 9); 1-Palmitoylglycerophosphoethanolamine; 1-Stearoylglycerophosphoethanolamine; Palmitoylethanolamide; Sm (D18:0/24:1), Sphingomyelin; Sm (D18:1/14:0), Sphingomyelin; Sm (D18:1/15:0), Sphingomyelin; Sm (D18:1/16:0), Sphingomyelin; Sm (D18:1/16:1), Sphingomyelin; Sm (D18:1/17:0), Sphingomyelin; Sm (D18:1/18:0), Sphingomyelin; Sm (D18:1/18:1), Sphingomyelin.
Boundary reactions, extracellular, both ways: Sm (D18:1/20:0), Sphingomyelin; Sm (D18:1/20:1), Sphingomyelin; Sm (D18:1/21:0), Sphingomyelin; Sm (D18:1/22:0), Sphingomyelin; Sm (D18:1/22:1), Sphingomyelin; Sm (D18:1/23:0), Sphingomyelin; Sm (D18:0/24:0), Sphingomyelin; Sm (D18:0/25:0), Sphingomyelin; Stearoyl Ethanolamide; C14:0-Ethanolamide, Tetradecanoyl Ethanolamide; Tridecanoyl Thanolamide (C13:0); urocanate; 10-HETE; 1-Vaccenoyl-Cholesterol, Cholesterol-Ester (18:1, Delta 11); 1-Linoleoyl-Cholesterol, Cholesterol-Ester (18:2, Delta 9, 12); 1-Gamma-Linolenoyl-Cholesterol, Cholesterol-Ester (18:3, Delta 6, 9, 12); Cholesteryl Arachidonate, Cholesterol-Ester (20:4, Delta 5,8,11,14); 1-Timnodnoyl-Cholesterol, Cholesterol-Ester (20:5, Delta 5,8,11,14,17); Cholesteryl Docosahexanoate, Cholesterol-Ester (22:6, Delta 4,7,10,13,16,19); cis-gondoic acid; lauric acid; (9E)-tetradecenoic acid; hippurate; SM pool; N-acetylgalactosamine; N-acetylneuraminate; phosphatidate-LD-TAG pool; 3alpha,7alpha-dihydroxy-5beta-cholestanate; 3alpha,7alpha,12alpha-trihydroxy-5beta-cholestanate; 5beta-cholestane-3alpha,7alpha,26-triol; 7alpha-hydroxycholest-4-en-3-one; 7alpha,12alpha-dihydroxycholest-4-en-3-one; 7-Ketolithocholate; 2-oxobutyrate; PPi; NH4+; putrescine; phenylpyruvate; tyramine; 2-hydroxyphenylacetate; succinate semialdehyde; (18R)-HEPE; 5(S)-HEPE; 5,15-DiHETE; 15-deoxy-prostaglandin J2; 11-dehydro-thromboxane B2; tryptamine; N-methylsalsolinol; N-methylhistamine; sphingosine; hexadecenoylcarnitine(9); 5,10-methylene-THF; protoporphyrin; quinonoid dihydrobiopterin; selenomethionine; N1-acetylspermidine; calcitriol; cocaine; Dopamine-4-O-Glucuronide; Dopamine-3-O-Glucuronide; 5-S-glutathionyl-dopamine; GD3; glucosylceramide pool; GM3; GD2; GD1a; 12-Dehydrocholic acid; 12-Oxodeoxycholic acid; 12oxo-3alpha,7alpha-Dihydroxy-5beta-cholan-24-oic acid; 3-Dehydrochenodeoxychollyc acid; 7oxo-3alpha-hydroxy-5beta-cholan-24-oic acid; 3-Dehydrocholic acid; 3oxo-7alpha,12alpha-Dihydroxy-5beta-cholan-24-oic acid; 3-dehydro-Deoxycholate; 3-dehydro-Lithocholate; 7-Dehydrochenodeoxycholic acid; 7oxo-3alpha-hydroxy-5beta-cholan-24-oic acid; 7-Dehydrocholic acid; 7-Oxodeoxycholic acid; 7oxo-3alpha,12alpha-Dihydroxy-5beta-cholan-24-oic acid; Cholic acid-24glucuronide, CA-24G; Cholic acid 3-sulfate; Chenodeoxycholic acid-24glucuronide, CDCA-24G; Chenodeoxycholic acid-3glucuronide, CDCA-3G; Coprostanol; Deoxycholic acid-24glucuronide, CDA-24G; Deoxycholic acid-3glucuronide, CDA-3G; Deoxycholic acid 3-sulfate; Glycocholic acid 3-sulfate; Glycochenodeoxycholic acid 3-sulfate; Glycodeoxycholic acid 3-sulfate; Glycoursodeoxycholic acid 3-sulfate; Hyocholic acid-24glucuronide, HCA-24G; Hyocholic acid-6glucuronide, HCA-6G; Hyodeoxycholic acid-24glucuronide, HDCA-24G; Hyodeoxycholic acid-6glucuronide, HDCA-6G; Hyocholic acid; gamma-Muricholate; Isochenodeoxycholic acid; 3beta,7alpha-Dihydroxy-5beta-cholanic acid; Isochenodeoxycholic acid; 3beta,7alpha,12alpha-Trihydroxy-5beta-cholanic acid; Lithocholic acid-24glucuronide, CDCA-24G; Lithocholic acid-3glucuronide, CDCA-3G; Lithocholic acid 3-sulfate; Taurocholic acid 3-sulfate; Taurochenodeoxycholic acid 3-sulfate; Taurodeoxycholic acid 3-sulfate; Taurohyocholic acid; N-(3alpha,6alpha,7alpha-Trihydroxy-5beta-cholan-24-oyl)taurine; Tauroursodeoxycholic acid 3-sulfate; Ursocholic acid; 3alpha,7beta,12alpha-Trihydroxy-5beta-cholan-24-oic acid; 3alpha,7beta,12alpha-Trihydroxy-5beta-cholanic acid; 7beta-Hydroxyisocholic acid; 7-Epicholic acid; Ursodeoxycholic acid 3-sulfate; 3'-S-hydroxy-pravastatin; 3'-S-hydroxy-pravastatin-tetranor; 3-alpha-iso-pravastatin; 3-keto-5,6,-dihydroxy-pravastatin; 5,6-epoxy-3-alpha-iso-pravastatin; 6-epipravastatin; 6'-beta-hydroxy-lovastatin lactone form; 6'-exomethylene-lovastatin lactone form; 7-hydroxy-3-alpha-iso-pravastatin; acetaminophen/paracetamol; Acetaminophen glucuronide; acetaminophen-glutathione-conjugate; atorvastatin-acid; cerivastatin; cerivastatin-M1; cerivastatin-M23; cerivastatin-M24; desacyl dehydro-pravastatin; fluvastatin; ibuprofen-R; acetaminophen-mercapturate-conjugate/N-acetyl-cysteine-acetaminophen; pitavastatin; pitavastatin-lactone; pravastatin; pravastatin glucuronide; rosuvastatin; rosuvastatin-5S-lactone; simvastatin lactone form; sulphate-conjugate-acetaminophen; triol metabolite of pravastatin; 2-arachidonoylglycerol; TAG-chylomicron pool; 1,2-diacylglycerol-chylomicron pool; fatty acid-chylomicron pool; 1-acylglycerol-chylomicron pool; 1-acylglycerol-VLDL pool; (10Z)-heptadecenoic acid; (11Z,14Z)-eicosadienoic acid; (11Z,14Z,17Z)-eicosatrienoic acid; (13Z)-eicosenoic acid; (13Z)-octadecenoic acid; (13Z,16Z)-docosadienoic acid; (7Z)-octadecenoic acid; (7Z)-tetradecenoic acid; 10,13,16,19-docosatetraenoic acid; 10,13,16-docosatriynoic acid; 12,15,18,21-tetracosatetraenoic acid; 13,16,19-docosatrienoic acid.
Boundary reactions, extracellular, both ways: 7-palmitoleic acid; 8,11-eicosadienoic acid; 9-eicosenoic acid; 9-heptadecylenic acid; cis-cetoleic acid; henicosanoic acid; mead acid; nonadecylic acid; physeteric acid; tricosanoic acid; tridecylic acid; ximenic acid; carbonate; fatty acid-LD-PE pool.
Boundary reactions, lysosome, both ways: cholesterol-ester pool.
Boundary reactions, lysosome, closed by default: [protein]-L-asparagine; Protein-Linked Serine Or Threonine Residue (O-Glycosylation Site); [protein]-L-serine; GD3.
Boundary reactions, cytosol, closed by default: alpha-tocotrienol; spermine; gamma-tocopherol; citrulline; taurine; 5(S)-HPETE; cystine; anthranilate; folate; nicotinamide; pantothenate; ascorbate; K+; PE-LD pool; ADP-ribose-2-phosphate; AKG; formate; 1D-myo-inositol-1,3,4,5-tetrakisphosphate; 1D-myo-inositol-1,3,4-trisphosphate; D-myo-inositol-1,4,5-trisphosphate; 1D-myo-inositol-1,4-bisphosphate; PC-LD pool; N-acetylmethionine; fatty acid-retinol pool; Chenodeoxycholate; lithocholate; ursodeoxycholate; tauroursodeoxycholate; glycoursodeoxycholate; sulfotaurolithocholate; sulfochenodeoxycholate; Tyr-194 Of Apo-Glycogenin Protein (Primer For Glycogen Synthesis); alpha-tocopherol; biotin; (4Z,7Z,10Z,13Z,16Z,19Z)-docosahexaenoyl-CoA; choline; cholate; CoA; DHA; glycochenodeoxycholate; 13-Docosenoyl Coenzyme A; FAD; glycocholate; glycogenin G4G7; palmitate; linoleate; linoleoyl-CoA; linolenoyl-CoA; gamma-linolenoyl-CoA; NAD+; NADP+; oleoyl-CoA; palmitoyl-CoA; pyridoxamine; pyridoxal; pyridoxine; Fatty Acid Retinol; retinol; stearoyl-CoA; taurocholate; taurochenodeoxycholate; taurodeoxycholate; THF; thiamin-PP; thiamin-PPP; EPA; (5Z,8Z,11Z,14Z,17Z)-eicosapentaenoyl-CoA; vitamin D3; 3alpha,7alpha-dihydroxy-5beta-cholestanate; 3alpha,7alpha,12alpha-trihydroxy-5beta-cholestanate; 5beta-cholestane-3alpha,7alpha,26-triol; 7alpha-hydroxycholest-4-en-3-one; 7alpha,12alpha-dihydroxycholest-4-en-3-one; 7-Ketolithocholate; 3alpha,12alpha-dihydroxy-5beta-cholanate; 5beta-cholestane-3alpha,7alpha,12alpha,24s,25-pentol; 3,4-dihydroxyphenylacetaldehyde; nitrite; creatine-phosphate; Na+; 12-Dehydrocholic acid; 12-Oxodeoxycholic acid; 12oxo-3alpha,7alpha-Dihydroxy-5beta-cholan-24-oic acid; 3-Dehydrochenodeoxychollyc acid; 7oxo-3alpha-hydroxy-5beta-cholan-24-oic acid; 3-Dehydrocholic acid; 3oxo-7alpha,12alpha-Dihydroxy-5beta-cholan-24-oic acid; 3-dehydro-Deoxycholate; 3-dehydro-Lithocholate; 7-Dehydrochenodeoxycholic acid; 7oxo-3alpha-hydroxy-5beta-cholan-24-oic acid; 7-Dehydrocholic acid; 7-Oxodeoxycholic acid; 7oxo-3alpha,12alpha-Dihydroxy-5beta-cholan-24-oic acid; Cholic acid-24glucuronide, CA-24G; Cholic acid 3-sulfate; Chenodeoxycholic acid-24glucuronide, CDCA-24G; Chenodeoxycholic acid-3glucuronide, CDCA-3G; Coprostanol; Deoxycholic acid-24glucuronide, CDA-24G; Deoxycholic acid-3glucuronide, CDA-3G; Deoxycholic acid 3-sulfate; Glycocholic acid 3-sulfate; Glycochenodeoxycholic acid 3-sulfate; Glycodeoxycholic acid 3-sulfate; Glycoursodeoxycholic acid 3-sulfate; Hyocholic acid-24glucuronide, HCA-24G; Hyocholic acid-6glucuronide, HCA-6G; Hyodeoxycholic acid-24glucuronide, HDCA-24G; Hyodeoxycholic acid-6glucuronide, HDCA-6G; Hyocholic acid; gamma-Muricholate; Isochenodeoxycholic acid; 3beta,7alpha-Dihydroxy-5beta-cholanic acid; Isochenodeoxycholic acid; 3beta,7alpha,12alpha-Trihydroxy-5beta-cholanic acid; Lithocholic acid-24glucuronide, CDCA-24G; Lithocholic acid-3glucuronide, CDCA-3G; Lithocholic acid 3-sulfate; Taurocholic acid 3-sulfate; Taurochenodeoxycholic acid 3-sulfate; Taurodeoxycholic acid 3-sulfate; Taurohyocholic acid; N-(3alpha,6alpha,7alpha-Trihydroxy-5beta-cholan-24-oyl)taurine; Tauroursodeoxycholic acid 3-sulfate; Ursocholic acid; 3alpha,7beta,12alpha-Trihydroxy-5beta-cholan-24-oic acid; 3alpha,7beta,12alpha-Trihydroxy-5beta-cholanic acid; 7beta-Hydroxyisocholic acid; 7-Epicholic acid; Ursodeoxycholic acid 3-sulfate; histidine; isoleucine; leucine; lysine; methionine; phenylalanine; threonine; tryptophan; valine; alanine; arginine; asparagine; aspartate; cysteine; glutamine; glutamate; proline; serine; tyrosine; glycine; 5-S-glutathionyl-L-dopa; 4-S-Glutathionyl-5,6-Dihydroxyindoline; 5-S-glutathionyl-dopamine; dopaminochrome; 4-aminobutyrate; dopamine; serotonin; adrenaline; acetylcholine; histamine; 4-hydroxy-2-quinolinecarboxylic acid; noradrenaline; tyramine; kynurenine.
Boundary reactions, mitochondria, closed by default: dATP; dCTP; dGTP; dTTP; trans-4-hydroxy-L-proline; cob(II)alamin; cob(I)alamin; biotin.
Boundary reactions, nucleus, closed by default: dATP; dCTP; dGTP; dTTP; ITP; biotin.
Boundary reactions, endoplasmic reticulum, closed by default: dem2emgacpail_prot heparan sulfate; dgpi_prot heparan sulfate; ethanolamine-phosphate; gpi_sig; m3gacpail_prot heparan sulfate; mem2emgacpail_prot heparan sulfate; glycophosphatidylinositol-(GPI)-anchored-protein-precursor; PE-LD pool; palmitoyl-CoA; [protein]-L-serine.
Boundary reactions, Golgi apparatus, closed by default: T-antigen; GD3.
Boundary reactions, peroxisome, closed by default: Na+.